Carbapenem biosynthesis - Salmonella enterica subsp. enterica serovar Typhimurium T000240
KEGG pathway sem00332
Organism: Salmonella enterica subsp. enterica serovar Typhimurium T000240 (Prokaryotes > Bacteria > Enterobacteria > Salmonella)
Genes are placed on KEGG's reference pathway by orthology. The organism may not use every step.
Class: Metabolism > Biosynthesis of other secondary metabolites

[Reactions]
- L-Glutamate => L-Glutamyl 5-phosphate. ATP + L-Glutamate <=> ADP + L-Glutamyl 5-phosphate (R00239, EC 2.7.2.11). Catalysed by glutamate 5-kinase: STMDT12_C03220.
- L-Glutamyl 5-phosphate => L-Glutamate 5-semialdehyde. L-Glutamate 5-semialdehyde + Orthophosphate + NADP+ <=> L-Glutamyl 5-phosphate + NADPH + H+ (R03313, EC 1.2.1.41). Catalysed by glutamate-5-semialdehyde dehydrogenase: proA (STMDT12_C03230).
